Path2Models BMID000000140713: Chloroalkane and chloroalkene degradation
Organism: Desulfovibrio desulfuricans (strain ATCC 27774 / DSM 6949)
2 reactions and 1 gene.
The model assigns no subsystems; reactions are grouped by the KEGG pathway of their KEGG reaction, so a group may be only a fragment of its pathway. Arrows are two-way because the pipeline did not curate directions.

- H(+) + NADH(2-) + trans-3-Chloroallyl aldehyde <-> 3-chloroprop-2-en-1-ol + NAD(+) in the intracellular. trans-3-Chloro-2-propene-1-ol:NAD+ oxidoreductase (EC 1.1.1.1), encoded by Ddes_1943. KEGG R05233.
- H(+) + NADH(2-) + cis-3-Chloroallyl aldehyde <-> cis-3-chloroprop-2-en-1-ol + NAD(+) in the intracellular. cis-3-chloro-2-propene-1-ol:NAD+ oxidoreductase (EC 1.1.1.1), encoded by Ddes_1943. KEGG R05234.